1529.18 (emmamglass/ProbioticsAndWomensHealth): Folate biosynthesis
Organism: Clostridium cadaveris
7 reactions and 7 genes.
The model file names no subsystems; reactions are grouped by the subsystem or pathway that their identifiers have in BiGG, VMH, KEGG or MetaCyc, so a group may be only a fragment of its pathway.
The model names genes by KEGG entries, such as stax:MC45_00505. These are probably homologs, not this organism's own genes.

1. Molybdenum Cofactor Biosynthesis Protein 1, EC 4.1.99.18
   H2O + GTP => 8-amino-2,12,12-trihydroxy-4,4a,5a,6,9,10,11,11a,12,12a-decahydro-[1,3,2]dioxaphosphinino[4',5':5,6]pyrano[3,2-g]pteridine 2-oxide + PPi + H+  (cytosol)
   Genes: stax:MC45_00505 or mhz:Metho_0465 or mfe:Mefer_0915

2. 7,8-dihydrofolate synthetase, EC 6.3.2.12, 6.3.2.17
   Dihydropteroate + ATP + L-Glutamate => ADP + Phosphate + H+ + Dihydrofolate  (cytosol)
   Genes: ctet:BN906_02513

3. Gtp 8,9-Hydrolase, EC 3.5.4.16
   H2O + GTP => Formamidopyrimidine nucleoside triphosphate + H+  (cytosol)
   Genes: fmo:C4N19_01830

4. Formamidopyrimidine Nucleoside Triphosphate Amidohydrolase, EC 3.5.4.16
   H2O + Formamidopyrimidine nucleoside triphosphate <=> 2,5-Diaminopyrimidine nucleoside triphosphate + Formate + H+  (cytosol)
   Genes: fmo:C4N19_01830

5. 2,5-Diaminopyrimidine Nucleoside Triphosphate Mutase, EC 3.5.4.16
   2,5-Diaminopyrimidine nucleoside triphosphate <=> 2,5-Diamino-6-(5'-triphosphoryl-3',4'-trihydroxy-2'-oxopentyl)- amino-4-oxopyrimidine  (cytosol)
   Genes: fmo:C4N19_01830

6. 2-Amino-4-Hydroxy-6-(Erythro-1,2,3-Trihydroxypropyl) Dihydropteridine Triphosphate Hydrolase, EC 3.5.4.16
   2,5-Diamino-6-(5'-triphosphoryl-3',4'-trihydroxy-2'-oxopentyl)- amino-4-oxopyrimidine => H2O + 7,8-Dihydroneopterin 3'-triphosphate  (cytosol)
   Genes: fmo:C4N19_01830

7. 2-Amino-4-Hydroxy-6-(Erythro-1,2,3-Trihydroxypropyl) Dihydropteridine Triphosphate Phosphohydrolase (Alkaline Optimum), EC 3.1.3.1
   7,8-Dihydroneopterin 3'-triphosphate + 3 H2O => Dihydroneopterin + 3 Phosphate + 2 H+  (cytosol)
   Genes: llm:llmg_1854 or pmo:Pmob_1448

Genes: llm:llmg_1854, pmo:Pmob_1448, stax:MC45_00505, mhz:Metho_0465, mfe:Mefer_0915, ctet:BN906_02513, fmo:C4N19_01830